GCF_003459885.1 (pascalaldo/bigg_models_data): Stickland Reaction
Organism: an organism or community that the file does not name
3 reactions and 3 genes.
The model file names no subsystems; reactions are grouped by the subsystem or pathway that their identifiers have in BiGG, VMH, KEGG or MetaCyc, so a group may be only a fragment of its pathway.

1. D-alanine transaminase (ALATA_D), EC 2.6.1.21
   2-Oxoglutarate + D-Alanine <-> D-Glutamate + Pyruvate  (cytosol)
   Genes: CLOINNGCF_003459885_18890 or CLOINNGCF_003459885_18965

2. OIVD2E
   (S)-3-Methyl-2-oxopentanoate + CoA + 4 H+ + NAD+ -> CO2 + 2-methylbutanoyl-CoA + NADH  (cytosol)

3. SR5
   Glycine betaine + Phosphate + Reduced thioredoxin + H+ -> Acetyl phosphate + H2O + Trimethylamine + Oxidized thioredoxin  (cytosol)
   Genes: CLOINNGCF_003459885_12810